Glycerolipid metabolism - Ehrlichia chaffeensis Heartland
KEGG pathway echa00561
Organism: Ehrlichia chaffeensis Heartland (Prokaryotes > Bacteria > Alphaproteobacteria > Ehrlichia)
The steps and any description are KEGG's general ones. This genome's genes are matched to them by orthology.
Class: Metabolism > Lipid metabolism

Reactions
1-Acyl-sn-glycerol 3-phosphate => Phosphatidate. Phosphatidate + CoA <=> 1-Acyl-sn-glycerol 3-phosphate + Acyl-CoA (R02241, EC 2.3.1.51). Catalysed by 1-acyl-sn-glycerol-3-phosphate acyltransferase: ECHHL_0988.
Acyl phosphate + sn-Glycerol 3-phosphate => 1-Acyl-sn-glycerol 3-phosphate. Acyl phosphate + sn-Glycerol 3-phosphate <=> 1-Acyl-sn-glycerol 3-phosphate + Orthophosphate (R12241, EC 2.3.1.275). Catalysed by acyl phosphate:glycerol-3-phosphate acyltransferase: plsY (ECHHL_0004).
Acyl-[acyl-carrier protein] => Acyl phosphate. Acyl-[acyl-carrier protein] + Orthophosphate <=> Acyl phosphate + Acyl-carrier protein (R12240, EC 2.3.1.274). Catalysed by phosphate acyltransferase: plsX (ECHHL_0383).
